Biosynthesis of nucleotide sugars - Limnohabitans sp. TEGF004
KEGG pathway limt01250
Organism: Limnohabitans sp. TEGF004 (Prokaryotes > Bacteria > Betaproteobacteria > Limnohabitans)
Derived from the reference map by orthology, which does not show that the pathway is active here.
Only part of this genome's gene assignments is listed here.
Class: Pathway map

## UDP-MurNAc biosynthesis, Fru-6P => UDP-MurNAc (module M00995, complete in this genome)
Step 1: D-Fructose 6-phosphate => D-Glucosamine 6-phosphate. L-Glutamine + D-Fructose 6-phosphate <=> L-Glutamate + D-Glucosamine 6-phosphate (R00768, EC 2.6.1.16). Catalysed by glutamine---fructose-6-phosphate transaminase (isomerizing): glmS (LTEGF4_03020).
Step 2: D-Glucosamine 6-phosphate => alpha-D-Glucosamine 1-phosphate. Reaction R02060.
Step 3: alpha-D-Glucosamine 1-phosphate => N-Acetyl-alpha-D-glucosamine 1-phosphate. Acetyl-CoA + alpha-D-Glucosamine 1-phosphate <=> CoA + N-Acetyl-alpha-D-glucosamine 1-phosphate (R05332, EC 2.3.1.157). Catalysed by bifunctional UDP-N-acetylglucosamine pyrophosphorylase / glucosamine-1-phosphate N-acetyltransferase: glmU (LTEGF4_03000).
Step 4: N-Acetyl-alpha-D-glucosamine 1-phosphate => UDP-N-acetyl-alpha-D-glucosamine. UTP + N-Acetyl-alpha-D-glucosamine 1-phosphate <=> Diphosphate + UDP-N-acetyl-alpha-D-glucosamine (R00416, EC 2.7.7.23). Catalysed by bifunctional UDP-N-acetylglucosamine pyrophosphorylase / glucosamine-1-phosphate N-acetyltransferase: glmU.
Step 5: UDP-N-acetyl-alpha-D-glucosamine => UDP-N-acetyl-3-(1-carboxyvinyl)-D-glucosamine. Phosphoenolpyruvate + UDP-N-acetyl-alpha-D-glucosamine <=> UDP-N-acetyl-3-(1-carboxyvinyl)-D-glucosamine + Orthophosphate (R00660, EC 2.5.1.7). Catalysed by UDP-N-acetylglucosamine 1-carboxyvinyltransferase: murA (LTEGF4_22370).
Step 6: UDP-N-acetyl-3-(1-carboxyvinyl)-D-glucosamine => UDP-N-acetylmuramate. UDP-N-acetylmuramate + NAD+ <=> UDP-N-acetyl-3-(1-carboxyvinyl)-D-glucosamine + NADH + H+ (R03191, EC 1.3.1.98). Catalysed by UDP-N-acetylmuramate dehydrogenase: murB (LTEGF4_06250). Alternatively: UDP-N-acetylmuramate + NADP+ <=> UDP-N-acetyl-3-(1-carboxyvinyl)-D-glucosamine + NADPH + H+ (R03192, EC 1.3.1.98). Catalysed by UDP-N-acetylmuramate dehydrogenase: murB.

## ADP-LDmanHep biosynthesis, sedoheptulose-7P => ADP-LDmanHep (module M00064, complete in this genome)
Step 1: Sedoheptulose 7-phosphate <=> D-glycero-beta-D-manno-Heptose 7-phosphate (R05645, EC 5.3.1.28). Catalysed by D-sedoheptulose 7-phosphate isomerase: gmhA (LTEGF4_01680).
Step 2: D-glycero-beta-D-manno-Heptose 7-phosphate => D-glycero-beta-D-manno-Heptose 1,7-bisphosphate. Reaction R05646.
Step 3: D-glycero-beta-D-manno-Heptose 1,7-bisphosphate => D-glycero-beta-D-manno-Heptose 1-phosphate. D-glycero-beta-D-manno-Heptose 1,7-bisphosphate + H2O <=> D-glycero-beta-D-manno-Heptose 1-phosphate + Orthophosphate (R05647, EC 3.1.3.82). Catalysed by D-glycero-D-manno-heptose 1,7-bisphosphate phosphatase: LTEGF4_23230.
Step 4: D-glycero-beta-D-manno-Heptose 1-phosphate => ADP-D-glycero-beta-D-manno-heptose. ATP + D-glycero-beta-D-manno-Heptose 1-phosphate <=> Diphosphate + ADP-D-glycero-beta-D-manno-heptose (R05644, EC 2.7.7.70). Catalysed by D-glycero-beta-D-manno-heptose 1-phosphate adenylyltransferase: LTEGF4_24720.
Step 5: ADP-D-glycero-beta-D-manno-heptose <=> ADP-L-glycero-beta-D-manno-heptose (R05176, EC 5.1.3.20). Catalysed by ADP-L-glycero-D-manno-heptose 6-epimerase: hldD (LTEGF4_17570).

## UDP-Glc biosynthesis, Glc => UDP-Glc (module M00549, complete in this genome)
Step 1: alpha-D-Glucose => alpha-D-Glucose 6-phosphate. ATP + alpha-D-Glucose <=> ADP + alpha-D-Glucose 6-phosphate (R01786, EC 2.7.1.2). Catalysed by glucokinase: LTEGF4_11650.
Step 2: alpha-D-Glucose 6-phosphate => D-Glucose 1-phosphate. D-Glucose 1-phosphate <=> alpha-D-Glucose 6-phosphate (R00959, EC 5.4.2.2). Catalysed by phosphomannomutase / phosphoglucomutase: pgm (LTEGF4_06420).
Step 3: D-Glucose 1-phosphate => UDP-glucose. UTP + D-Glucose 1-phosphate <=> Diphosphate + UDP-glucose (R00289, EC 2.7.7.9). Catalysed by UTP--glucose-1-phosphate uridylyltransferase: galU (LTEGF4_20430).

## dTDP-L-Rha biosynthesis, Glc-1P => dTDP-L-Rha (module M00793, complete in this genome)
Step 1: D-Glucose 1-phosphate => dTDP-glucose. Reaction R02328.
Step 2: dTDP-glucose => dTDP-4-oxo-6-deoxy-D-glucose. dTDP-glucose <=> dTDP-4-oxo-6-deoxy-D-glucose + H2O (R06513, EC 4.2.1.46). Catalysed by dTDP-glucose 4,6-dehydratase: rmlB (LTEGF4_02640).
Step 3: dTDP-4-oxo-6-deoxy-D-glucose <=> dTDP-4-dehydro-beta-L-rhamnose (R06514, EC 5.1.3.13). Catalysed by dTDP-4-dehydrorhamnose 3,5-epimerase: rfbC (LTEGF4_02670).
Step 4: dTDP-4-dehydro-beta-L-rhamnose => dTDP-L-rhamnose. dTDP-L-rhamnose + NADP+ <=> dTDP-4-dehydro-beta-L-rhamnose + NADPH + H+ (R02777, EC 1.1.1.133). Catalysed by dTDP-4-dehydrorhamnose reductase: rfbD (LTEGF4_02650).

## GDP-Man biosynthesis, Fru-6P => GDP-Man (module M01000, complete in this genome)
Step 1: D-Fructose 6-phosphate <=> D-Mannose 6-phosphate. D-Mannose 6-phosphate <=> D-Fructose 6-phosphate (R00772, EC 5.3.1.8). Catalysed by mannose-1-phosphate guanylyltransferase / mannose-6-phosphate isomerase: xanB (LTEGF4_02460).
Step 2: D-Mannose 6-phosphate <=> D-Mannose 1-phosphate (R01818, EC 5.4.2.8). Catalysed by phosphomannomutase / phosphoglucomutase: pgm.
Step 3: D-Mannose 1-phosphate => GDP-mannose. GTP + D-Mannose 1-phosphate <=> Diphosphate + GDP-mannose (R00885, EC 2.7.7.13). Catalysed by mannose-1-phosphate guanylyltransferase / mannose-6-phosphate isomerase: xanB.

## CMP-KDO biosynthesis, ribulose-5P => CMP-KDO (module M00063, complete in this genome)
Step 1: D-Ribulose 5-phosphate => D-Arabinose 5-phosphate. Reaction R01530.
Step 2: D-Arabinose 5-phosphate => 3-Deoxy-D-manno-octulosonate 8-phosphate. 3-Deoxy-D-manno-octulosonate 8-phosphate + Orthophosphate <=> Phosphoenolpyruvate + D-Arabinose 5-phosphate + H2O (R03254, EC 2.5.1.55). Catalysed by 2-dehydro-3-deoxyphosphooctonate aldolase (KDO 8-P synthase): kdsA (LTEGF4_10470).
Step 3: 3-Deoxy-D-manno-octulosonate 8-phosphate => 3-Deoxy-D-manno-octulosonate. Reaction R03350.
Step 4: 3-Deoxy-D-manno-octulosonate => CMP-3-deoxy-D-manno-octulosonate. CTP + 3-Deoxy-D-manno-octulosonate <=> Diphosphate + CMP-3-deoxy-D-manno-octulosonate (R03351, EC 2.7.7.38). Catalysed by 3-deoxy-manno-octulosonate cytidylyltransferase (CMP-KDO synthetase): kdsB (LTEGF4_13030).

## GDP-L-Fuc biosynthesis, GDP-Man => GDP-L-Fuc (module M01016, complete in this genome)
Step 1: GDP-mannose => GDP-4-dehydro-6-deoxy-D-mannose. GDP-mannose <=> GDP-4-dehydro-6-deoxy-D-mannose + H2O (R00888, EC 4.2.1.47). Catalysed by GDPmannose 4,6-dehydratase: gmd (LTEGF4_02480).
Step 2: GDP-4-dehydro-6-deoxy-D-mannose => GDP-L-fucose. GDP-L-fucose + NADP+ <=> GDP-4-dehydro-6-deoxy-D-mannose + NADPH + H+ (R05692, EC 1.1.1.271). Catalysed by GDP-L-fucose synthase: fcl (LTEGF4_02470).

## UDP-MurNAc biosynthesis, anhMurNAc => UDP-MurNAc (module M00996, complete in this genome)
Step 1: 1,6-Anhydro-N-acetyl-beta-muramate => N-Acetylmuramic acid 6-phosphate. ATP + 1,6-Anhydro-N-acetyl-beta-muramate + H2O <=> ADP + N-Acetylmuramic acid 6-phosphate (R12755, EC 2.7.1.170). Catalysed by anhydro-N-acetylmuramic acid kinase: anmK (LTEGF4_22870).
Step 2: N-Acetylmuramic acid 6-phosphate => N-Acetylmuramate. N-Acetylmuramic acid 6-phosphate + H2O <=> N-Acetylmuramate + Orthophosphate (R11785, EC 3.1.3.105). Catalysed by N-acetyl-D-muramate 6-phosphate phosphatase: LTEGF4_17440.
Step 3: N-Acetylmuramate => N-Acetylmuramic acid alpha-1-phosphate. Reaction R11024.
Step 4: N-Acetylmuramic acid alpha-1-phosphate => UDP-N-acetylmuramate. Reaction R11025.

## CDP-Abe biosynthesis, Glc-1P => CDP-Abe (module M01030, partly present)
Step 1: D-Glucose 1-phosphate => CDP-glucose. CTP + D-Glucose 1-phosphate <=> Diphosphate + CDP-glucose (R00956, EC 2.7.7.33). Catalysed by glucose-1-phosphate cytidylyltransferase: ddhA (LTEGF4_02530).
Step 2: CDP-glucose => CDP-4-dehydro-6-deoxy-D-glucose. CDP-glucose <=> CDP-4-dehydro-6-deoxy-D-glucose + H2O (R02426, EC 4.2.1.45). Catalysed by CDP-glucose 4,6-dehydratase: ddhB (LTEGF4_02540).
Step 3: CDP-4-dehydro-6-deoxy-D-glucose => CDP-4-dehydro-3,6-dideoxy-D-glucose. CDP-4-dehydro-3,6-dideoxy-D-glucose + NAD+ + H2O <=> CDP-4-dehydro-6-deoxy-D-glucose + NADH + H+ (R03391, EC 1.17.1.1). Catalysed by CDP-4-dehydro-6-deoxyglucose reductase, E1: rfbH (LTEGF4_02550). Alternatively: CDP-4-dehydro-3,6-dideoxy-D-glucose + NADP+ + H2O <=> CDP-4-dehydro-6-deoxy-D-glucose + NADPH + H+ (R03392, EC 1.17.1.1). Catalysed by CDP-4-dehydro-6-deoxyglucose reductase, E1: rfbH.
Step 4: CDP-4-dehydro-3,6-dideoxy-D-glucose => CDP-abequose. Reaction R08711.

## GDP-DDmanHep biosynthesis, sedoheptulose-7P => GDP-DDmanHep (module M01028, partly present)
Step 1: Sedoheptulose 7-phosphate <=> D-glycero-alpha-D-manno-Heptose 7-phosphate (R09769, EC 5.3.1.28). Catalysed by D-sedoheptulose 7-phosphate isomerase: gmhA.
Step 2: D-glycero-alpha-D-manno-Heptose 7-phosphate => D-glycero-alpha-D-manno-Heptose 1,7-bisphosphate. Reaction R09770.
Step 3: D-glycero-alpha-D-manno-Heptose 1,7-bisphosphate => D-glycero-alpha-D-manno-Heptose 1-phosphate. D-glycero-alpha-D-manno-Heptose 1,7-bisphosphate + H2O <=> D-glycero-alpha-D-manno-Heptose 1-phosphate + Orthophosphate (R09771, EC 3.1.3.83). Catalysed by D-glycero-D-manno-heptose 1,7-bisphosphate phosphatase: LTEGF4_23230.
Step 4: D-glycero-alpha-D-manno-Heptose 1-phosphate => GDP-D-glycero-alpha-D-manno-heptose. Reaction R09772.

## Further reactions
- UDP-glucose => UDP-glucuronate. UDP-glucose + H2O + 2 NAD+ <=> UDP-glucuronate + 2 NADH + 2 H+ (R00286, EC 1.1.1.22). Catalysed by UDPglucose 6-dehydrogenase: udg2 (LTEGF4_14310).
- UDP-glucose <=> UDP-alpha-D-galactose (R00291, EC 5.1.3.2). Catalysed by UDP-glucose 4-epimerase: galE-1 (LTEGF4_02750).
- alpha-D-Glucose 6-phosphate <=> D-Fructose 6-phosphate (R13199, EC 5.3.1.9). Catalysed by glucose-6-phosphate isomerase: pgi1 (LTEGF4_11660).

## Modules complete in this genome
- CMP-KDO biosynthesis, ribulose-5P => CMP-KDO (M00063)
- ADP-LDmanHep biosynthesis, sedoheptulose-7P => ADP-LDmanHep (M00064)
- UDP-Glc biosynthesis, Glc => UDP-Glc (M00549)
- dTDP-L-Rha biosynthesis, Glc-1P => dTDP-L-Rha (M00793)
- UDP-GlcNAc biosynthesis, prokaryotes, Fru-6P => UDP-GlcNAc (M00909)
- UDP-MurNAc biosynthesis, Fru-6P => UDP-MurNAc (M00995)
- GDP-L-Fuc biosynthesis, GDP-Man => GDP-L-Fuc (M01016)
- UDP-MurNAc biosynthesis, anhMurNAc => UDP-MurNAc (M00996)
- GDP-Man biosynthesis, Fru-6P => GDP-Man (M01000)
